A KEGG organism pathway
Organism: Niabella soli (Prokaryotes > Bacteria > Bacteroidota > Niabella) (part 1 of 2)
The steps and any description are KEGG's general ones. This genome's genes are matched to them by orthology.

Reaction sequence 1:
1) Pyruvate <=> (S)-2-Acetolactate. (S)-2-Acetolactate + CO2 <=> 2 Pyruvate (R00226, EC 2.2.1.6). Catalysed by acetolactate synthase I/II/III large subunit: NIASO_19460; acetolactate synthase I/III small subunit: NIASO_19450.
2) (S)-2-Acetolactate <=> 3-Hydroxy-3-methyl-2-oxobutanoic acid (R05071, EC 1.1.1.86). Catalysed by ketol-acid reductoisomerase: NIASO_19435.
3) 3-Hydroxy-3-methyl-2-oxobutanoic acid <=> (R)-2,3-Dihydroxy-3-methylbutanoate. (R)-2,3-Dihydroxy-3-methylbutanoate + NADP+ <=> 3-Hydroxy-3-methyl-2-oxobutanoic acid + NADPH + H+ (R04440, EC 1.1.1.86). Catalysed by ketol-acid reductoisomerase: NIASO_19435.
  Alternative to steps 2-3: (S)-2-Acetolactate => (R)-2,3-Dihydroxy-3-methylbutanoate. (R)-2,3-Dihydroxy-3-methylbutanoate + NADP+ <=> (S)-2-Acetolactate + NADPH + H+ (R04439, EC 1.1.1.86). Catalysed by ketol-acid reductoisomerase: NIASO_19435.
4) (R)-2,3-Dihydroxy-3-methylbutanoate <=> 3-Methyl-2-oxobutanoic acid. (R)-2,3-Dihydroxy-3-methylbutanoate <=> 3-Methyl-2-oxobutanoic acid + H2O (R04441, EC 4.2.1.9). Catalysed by dihydroxy-acid dehydratase: NIASO_19470.
5) 3-Methyl-2-oxobutanoic acid <=> L-Valine. L-Valine + 2-Oxoglutarate <=> 3-Methyl-2-oxobutanoic acid + L-Glutamate (R01214, EC 2.6.1.42). Catalysed by branched-chain amino acid aminotransferase: NIASO_09465, NIASO_17765, NIASO_19260.
6) New starting compound: 2-Oxobutanoate <=> (S)-2-Aceto-2-hydroxybutanoate. Pyruvate + 2-Oxobutanoate <=> (S)-2-Aceto-2-hydroxybutanoate + CO2 (R08648, EC 2.2.1.6). Catalysed by acetolactate synthase I/II/III large subunit: NIASO_19460; acetolactate synthase I/III small subunit: NIASO_19450.
7) (S)-2-Aceto-2-hydroxybutanoate <=> (R)-3-Hydroxy-3-methyl-2-oxopentanoate (R05069, EC 1.1.1.86). Catalysed by ketol-acid reductoisomerase: NIASO_19435.
8) (R)-3-Hydroxy-3-methyl-2-oxopentanoate <=> (R)-2,3-Dihydroxy-3-methylpentanoate. (R)-2,3-Dihydroxy-3-methylpentanoate + NADP+ <=> (R)-3-Hydroxy-3-methyl-2-oxopentanoate + NADPH + H+ (R05068, EC 1.1.1.86). Catalysed by ketol-acid reductoisomerase: NIASO_19435.
9) (R)-2,3-Dihydroxy-3-methylpentanoate <=> (S)-3-Methyl-2-oxopentanoic acid. (R)-2,3-Dihydroxy-3-methylpentanoate <=> (S)-3-Methyl-2-oxopentanoic acid + H2O (R05070, EC 4.2.1.9). Catalysed by dihydroxy-acid dehydratase: NIASO_19470.
10) (S)-3-Methyl-2-oxopentanoic acid <=> L-Isoleucine. L-Isoleucine + 2-Oxoglutarate <=> (S)-3-Methyl-2-oxopentanoic acid + L-Glutamate (R02199, EC 2.6.1.42). Catalysed by branched-chain amino acid aminotransferase: NIASO_09465, NIASO_17765, NIASO_19260.

Reaction sequence 2:
1) 5-Phospho-alpha-D-ribose 1-diphosphate <=> 1-(5-Phospho-D-ribosyl)-ATP. 1-(5-Phospho-D-ribosyl)-ATP + Diphosphate <=> ATP + 5-Phospho-alpha-D-ribose 1-diphosphate (R01071, EC 2.4.2.17). Catalysed by ATP phosphoribosyltransferase: hisG (NIASO_06275).
2) 1-(5-Phospho-D-ribosyl)-ATP <=> Phosphoribosyl-AMP. 1-(5-Phospho-D-ribosyl)-ATP + H2O <=> Phosphoribosyl-AMP + Diphosphate (R04035, EC 3.6.1.31). Catalysed by phosphoribosyl-AMP cyclohydrolase / phosphoribosyl-ATP pyrophosphohydrolase: NIASO_06320.
3) Phosphoribosyl-AMP <=> 5-(5-Phospho-D-ribosylaminoformimino)-1-(5-phosphoribosyl)-imidazole-4-carboxamide. Phosphoribosyl-AMP + H2O <=> 5-(5-Phospho-D-ribosylaminoformimino)-1-(5-phosphoribosyl)-imidazole-4-carboxamide (R04037, EC 3.5.4.19). Catalysed by phosphoribosyl-AMP cyclohydrolase / phosphoribosyl-ATP pyrophosphohydrolase: NIASO_06320.
4) 5-(5-Phospho-D-ribosylaminoformimino)-1-(5-phosphoribosyl)-imidazole-4-carboxamide <=> N-(5'-Phospho-D-1'-ribulosylformimino)-5-amino-1-(5''-phospho-D-ribosyl)-4-imidazolecarboxamide (R04640, EC 5.3.1.16). Catalysed by phosphoribosylformimino-5-aminoimidazole carboxamide ribotide isomerase: NIASO_06305.
5) N-(5'-Phospho-D-1'-ribulosylformimino)-5-amino-1-(5''-phospho-D-ribosyl)-4-imidazolecarboxamide <=> D-erythro-1-(Imidazol-4-yl)glycerol 3-phosphate. N-(5'-Phospho-D-1'-ribulosylformimino)-5-amino-1-(5''-phospho-D-ribosyl)-4-imidazolecarboxamide + L-Glutamine <=> D-erythro-1-(Imidazol-4-yl)glycerol 3-phosphate + 1-(5'-Phosphoribosyl)-5-amino-4-imidazolecarboxamide + L-Glutamate (R04558, EC 4.3.2.10). Catalysed by imidazole glycerol-phosphate synthase subunit HisF: NIASO_01460, NIASO_06315; imidazole glycerol-phosphate synthase subunit HisH: hisH (NIASO_01465), NIASO_06295.
6) D-erythro-1-(Imidazol-4-yl)glycerol 3-phosphate <=> 3-(Imidazol-4-yl)-2-oxopropyl phosphate. D-erythro-1-(Imidazol-4-yl)glycerol 3-phosphate <=> 3-(Imidazol-4-yl)-2-oxopropyl phosphate + H2O (R03457, EC 4.2.1.19). Catalysed by imidazoleglycerol-phosphate dehydratase / histidinol-phosphatase: NIASO_06290.
7) 3-(Imidazol-4-yl)-2-oxopropyl phosphate <=> L-Histidinol phosphate. L-Histidinol phosphate + 2-Oxoglutarate <=> 3-(Imidazol-4-yl)-2-oxopropyl phosphate + L-Glutamate (R03243, EC 2.6.1.9). Catalysed by histidinol-phosphate aminotransferase: NIASO_06285.
8) L-Histidinol phosphate <=> L-Histidinol. L-Histidinol phosphate + H2O <=> L-Histidinol + Orthophosphate (R03013, EC 3.1.3.15). Catalysed by imidazoleglycerol-phosphate dehydratase / histidinol-phosphatase: NIASO_06290.
9) L-Histidinol <=> L-Histidinal. L-Histidinol + NAD+ <=> L-Histidinal + NADH + H+ (R03012, EC 1.1.1.23). Catalysed by histidinol dehydrogenase: hisD (NIASO_06280).
10) L-Histidinal <=> L-Histidine. L-Histidinal + H2O + NAD+ <=> L-Histidine + NADH + H+ (R01163, EC 1.1.1.23). Catalysed by histidinol dehydrogenase: hisD.

Reaction sequence 3:
1) L-Glutamate <=> L-Glutamyl-tRNA(Glu). tRNA(Glu) + L-Glutamate + ATP <=> L-Glutamyl-tRNA(Glu) + Diphosphate + AMP (R05578, EC 6.1.1.17). Catalysed by glutamyl-tRNA synthetase: NIASO_17650.
2) L-Glutamyl-tRNA(Glu) <=> (S)-4-Amino-5-oxopentanoate. L-Glutamyl-tRNA(Glu) + NADPH + H+ <=> (S)-4-Amino-5-oxopentanoate + tRNA(Glu) + NADP+ (R04109, EC 1.2.1.70). Catalysed by glutamyl-tRNA reductase: NIASO_14230.
3) (S)-4-Amino-5-oxopentanoate <=> 5-Aminolevulinate. 5-Aminolevulinate <=> (S)-4-Amino-5-oxopentanoate (R02272, EC 5.4.3.8). Catalysed by glutamate-1-semialdehyde 2,1-aminomutase: NIASO_04275, NIASO_15650, NIASO_16865.
4) 5-Aminolevulinate <=> Porphobilinogen. 2 5-Aminolevulinate <=> Porphobilinogen + 2 H2O (R00036, EC 4.2.1.24). Catalysed by porphobilinogen synthase: NIASO_14190.
5) Porphobilinogen <=> Hydroxymethylbilane. 4 Porphobilinogen + H2O <=> Hydroxymethylbilane + 4 Ammonia (R00084, EC 2.5.1.61). Catalysed by hydroxymethylbilane synthase: NIASO_14225.
6) Hydroxymethylbilane <=> Uroporphyrinogen III. Hydroxymethylbilane <=> Uroporphyrinogen III + H2O (R03165, EC 4.2.1.75). Catalysed by uroporphyrinogen-III synthase: NIASO_14220, NIASO_19290.
7) Uroporphyrinogen III <=> Coproporphyrinogen III. Uroporphyrinogen III <=> Coproporphyrinogen III + 4 CO2 (R03197, EC 4.1.1.37). Catalysed by uroporphyrinogen decarboxylase: hemE (NIASO_14210).
8) Coproporphyrinogen III <=> Protoporphyrinogen IX. Coproporphyrinogen III + Oxygen <=> Protoporphyrinogen IX + 2 CO2 + 2 H2O (R03220, EC 1.3.3.3). Catalysed by coproporphyrinogen III oxidase: NIASO_14200. Alternatively: Coproporphyrinogen III + 2 S-Adenosyl-L-methionine <=> Protoporphyrinogen IX + 2 CO2 + 2 L-Methionine + 2 5'-Deoxyadenosine (R06895, EC 1.3.98.3). Catalysed by oxygen-independent coproporphyrinogen III oxidase: NIASO_09260.
9) Protoporphyrinogen IX => Protoporphyrin. Protoporphyrinogen IX + 3 Acceptor <=> Protoporphyrin + 3 Reduced acceptor (R12605, EC 1.3.99.-). Catalysed by protoporphyrinogen IX oxidase: NIASO_14260.
10) Protoporphyrin <=> Heme. Protoporphyrin + Fe2+ <=> Heme + 2 H+ (R00310, EC 4.98.1.1). Catalysed by protoporphyrin/coproporphyrin ferrochelatase: NIASO_14235.

Reaction sequence 4:
1) L-Aspartate <=> 4-Phospho-L-aspartate. ATP + L-Aspartate <=> ADP + 4-Phospho-L-aspartate (R00480, EC 2.7.2.4). Catalysed by aspartate kinase: NIASO_00410, NIASO_05425; bifunctional aspartokinase / homoserine dehydrogenase 1: NIASO_19945.
2) 4-Phospho-L-aspartate <=> L-Aspartate 4-semialdehyde. L-Aspartate 4-semialdehyde + Orthophosphate + NADP+ <=> 4-Phospho-L-aspartate + NADPH + H+ (R02291, EC 1.2.1.11). Catalysed by aspartate-semialdehyde dehydrogenase: NIASO_18055.
3) L-Aspartate 4-semialdehyde <=> (2S,4S)-4-Hydroxy-2,3,4,5-tetrahydrodipicolinate. L-Aspartate 4-semialdehyde + Pyruvate <=> (2S,4S)-4-Hydroxy-2,3,4,5-tetrahydrodipicolinate + H2O (R10147, EC 4.3.3.7). Catalysed by 4-hydroxy-tetrahydrodipicolinate synthase: NIASO_01525, NIASO_02245, NIASO_20195.
4) (2S,4S)-4-Hydroxy-2,3,4,5-tetrahydrodipicolinate <=> 2,3,4,5-Tetrahydrodipicolinate. 2,3,4,5-Tetrahydrodipicolinate + NAD+ + H2O <=> (2S,4S)-4-Hydroxy-2,3,4,5-tetrahydrodipicolinate + NADH + H+ (R04198, EC 1.17.1.8). Catalysed by 4-hydroxy-tetrahydrodipicolinate reductase: NIASO_12075. Alternatively: 2,3,4,5-Tetrahydrodipicolinate + NADP+ + H2O <=> (2S,4S)-4-Hydroxy-2,3,4,5-tetrahydrodipicolinate + NADPH + H+ (R04199, EC 1.17.1.8). Catalysed by 4-hydroxy-tetrahydrodipicolinate reductase: NIASO_12075.
5) 2,3,4,5-Tetrahydrodipicolinate <=> LL-2,6-Diaminoheptanedioate. LL-2,6-Diaminoheptanedioate + 2-Oxoglutarate <=> 2,3,4,5-Tetrahydrodipicolinate + L-Glutamate + H2O (R07613, EC 2.6.1.83). Catalysed by LL-diaminopimelate aminotransferase: NIASO_01115.
6) LL-2,6-Diaminoheptanedioate <=> meso-2,6-Diaminoheptanedioate (R02735, EC 5.1.1.7). Catalysed by diaminopimelate epimerase: NIASO_07385.
7) meso-2,6-Diaminoheptanedioate <=> L-Lysine. meso-2,6-Diaminoheptanedioate <=> L-Lysine + CO2 (R00451, EC 4.1.1.20). Catalysed by diaminopimelate decarboxylase: NIASO_10595.

Reaction sequence 5:
1) Chorismate <=> Anthranilate. Chorismate + Ammonia <=> Anthranilate + Pyruvate + H2O (R00985, EC 4.1.3.27). Catalysed by anthranilate synthase component I: NIASO_19050; anthranilate synthase component II: NIASO_19055. Alternatively: Chorismate + L-Glutamine <=> Anthranilate + Pyruvate + L-Glutamate (R00986, EC 4.1.3.27). Catalysed by anthranilate synthase component I: NIASO_19050; anthranilate synthase component II: NIASO_19055.
2) Anthranilate <=> N-(5-Phospho-D-ribosyl)anthranilate. N-(5-Phospho-D-ribosyl)anthranilate + Diphosphate <=> Anthranilate + 5-Phospho-alpha-D-ribose 1-diphosphate (R01073, EC 2.4.2.18). Catalysed by anthranilate phosphoribosyltransferase: NIASO_19060.
3) N-(5-Phospho-D-ribosyl)anthranilate <=> 1-(2-Carboxyphenylamino)-1-deoxy-D-ribulose 5-phosphate (R03509, EC 5.3.1.24). Catalysed by phosphoribosylanthranilate isomerase: NIASO_19070.
4) 1-(2-Carboxyphenylamino)-1-deoxy-D-ribulose 5-phosphate <=> Indoleglycerol phosphate. 1-(2-Carboxyphenylamino)-1-deoxy-D-ribulose 5-phosphate <=> Indoleglycerol phosphate + CO2 + H2O (R03508, EC 4.1.1.48). Catalysed by indole-3-glycerol phosphate synthase: NIASO_19065.
5) Indoleglycerol phosphate <=> L-Tryptophan. L-Serine + Indoleglycerol phosphate <=> L-Tryptophan + D-Glyceraldehyde 3-phosphate + H2O (R02722, EC 4.2.1.20). Catalysed by tryptophan synthase alpha chain: NIASO_19130; tryptophan synthase beta chain: NIASO_19125; tryptophan synthase beta chain: NIASO_04740.

Reaction sequence 6:
1) L-Aspartate <=> 4-Phospho-L-aspartate. Reaction R00480 (NIASO_00410, NIASO_05425, NIASO_19945), as in step 1 of reaction sequence 4.
2) 4-Phospho-L-aspartate <=> L-Aspartate 4-semialdehyde. Reaction R02291 (NIASO_18055), as in step 2 of reaction sequence 4.
3) L-Aspartate 4-semialdehyde <=> L-Homoserine. L-Homoserine + NAD+ <=> L-Aspartate 4-semialdehyde + NADH + H+ (R01773, EC 1.1.1.3). Catalysed by homoserine dehydrogenase: NIASO_07865; bifunctional aspartokinase / homoserine dehydrogenase 1: NIASO_19945. Alternatively: L-Homoserine + NADP+ <=> L-Aspartate 4-semialdehyde + NADPH + H+ (R01775, EC 1.1.1.3). Catalysed by homoserine dehydrogenase: NIASO_07865; bifunctional aspartokinase / homoserine dehydrogenase 1: NIASO_19945.
4) L-Homoserine <=> O-Phospho-L-homoserine. ATP + L-Homoserine <=> ADP + O-Phospho-L-homoserine (R01771, EC 2.7.1.39). Catalysed by homoserine kinase: NIASO_19950.
5) O-Phospho-L-homoserine <=> L-Threonine. O-Phospho-L-homoserine + H2O <=> L-Threonine + Orthophosphate (R01466, EC 4.2.3.1). Catalysed by threonine synthase: NIASO_04240, NIASO_19955.

Reaction sequence 7:
1) 3-Methyl-2-oxobutanoic acid + Acetyl-CoA <=> alpha-Isopropylmalate. alpha-Isopropylmalate + CoA <=> Acetyl-CoA + 3-Methyl-2-oxobutanoic acid + H2O (R01213, EC 2.3.3.13). Catalysed by 2-isopropylmalate synthase: NIASO_19480.
2) alpha-Isopropylmalate <=> (2R,3S)-3-Isopropylmalate. alpha-Isopropylmalate <=> 2-Isopropylmaleate + H2O (R03968, EC 4.2.1.33). Catalysed by 3-isopropylmalate/(R)-2-methylmalate dehydratase large subunit: NIASO_00675; 3-isopropylmalate/(R)-2-methylmalate dehydratase small subunit: NIASO_00670. Then: (2R,3S)-3-Isopropylmalate <=> 2-Isopropylmaleate + H2O (R04001, EC 4.2.1.33). Catalysed by 3-isopropylmalate/(R)-2-methylmalate dehydratase large subunit: NIASO_00675; 3-isopropylmalate/(R)-2-methylmalate dehydratase small subunit: NIASO_00670.
3) (2R,3S)-3-Isopropylmalate => 4-Methyl-2-oxopentanoate. (2R,3S)-3-Isopropylmalate + NAD+ <=> (2S)-2-Isopropyl-3-oxosuccinate + NADH + H+ (R04426, EC 1.1.1.85). Catalysed by 3-isopropylmalate dehydrogenase: NIASO_00655, NIASO_19475. Then: 4-Methyl-2-oxopentanoate + CO2 <=> (2S)-2-Isopropyl-3-oxosuccinate (R01652). Non-enzymatic.

Reaction sequence 8:
1) D-Glucose 1-phosphate <=> dTDP-glucose. dTTP + D-Glucose 1-phosphate <=> Diphosphate + dTDP-glucose (R02328, EC 2.7.7.24). Catalysed by glucose-1-phosphate thymidylyltransferase: NIASO_01635, NIASO_11435.
2) dTDP-glucose <=> dTDP-4-oxo-6-deoxy-D-glucose. dTDP-glucose <=> dTDP-4-oxo-6-deoxy-D-glucose + H2O (R06513, EC 4.2.1.46). Catalysed by dTDP-glucose 4,6-dehydratase: NIASO_01645, NIASO_12460.
3) dTDP-4-oxo-6-deoxy-D-glucose <=> dTDP-4-dehydro-beta-L-rhamnose (R06514, EC 5.1.3.13). Catalysed by dTDP-4-dehydrorhamnose 3,5-epimerase: NIASO_01640.
4) dTDP-4-dehydro-beta-L-rhamnose <=> dTDP-L-rhamnose. dTDP-L-rhamnose + NADP+ <=> dTDP-4-dehydro-beta-L-rhamnose + NADPH + H+ (R02777, EC 1.1.1.133). Catalysed by dTDP-4-dehydrorhamnose reductase: NIASO_06535, NIASO_07780.

Reaction sequence 9 (genes listed for only part of it):
1) GTP <=> 2,5-Diamino-6-(5-phospho-D-ribosylamino)pyrimidin-4(3H)-one. GTP + 4 H2O <=> Formate + 2,5-Diamino-6-(5-phospho-D-ribosylamino)pyrimidin-4(3H)-one + 2 Orthophosphate (R00425, EC 3.5.4.25). Catalysed by 3,4-dihydroxy 2-butanone 4-phosphate synthase / GTP cyclohydrolase II: NIASO_18345.
2) 2,5-Diamino-6-(5-phospho-D-ribosylamino)pyrimidin-4(3H)-one <=> 5-Amino-6-(5'-phosphoribosylamino)uracil. 2,5-Diamino-6-(5-phospho-D-ribosylamino)pyrimidin-4(3H)-one + H2O <=> 5-Amino-6-(5'-phosphoribosylamino)uracil + Ammonia (R03459, EC 3.5.4.26). Catalysed by diaminohydroxyphosphoribosylaminopyrimidine deaminase / 5-amino-6-(5-phosphoribosylamino)uracil reductase: NIASO_04385.
3) 5-Amino-6-(5'-phosphoribosylamino)uracil <=> 5-Amino-6-(5'-phospho-D-ribitylamino)uracil. 5-Amino-6-(5'-phospho-D-ribitylamino)uracil + NADP+ <=> 5-Amino-6-(5'-phosphoribosylamino)uracil + NADPH + H+ (R03458, EC 1.1.1.193). Catalysed by diaminohydroxyphosphoribosylaminopyrimidine deaminase / 5-amino-6-(5-phosphoribosylamino)uracil reductase: NIASO_04385.
4) 5-Amino-6-(5'-phospho-D-ribitylamino)uracil <=> 5-Amino-6-(1-D-ribitylamino)uracil. Reaction R07280. No gene is listed for this step.
5) New starting compound: D-Ribulose 5-phosphate <=> L-3,4-Dihydroxybutan-2-one 4-phosphate. D-Ribulose 5-phosphate <=> L-3,4-Dihydroxybutan-2-one 4-phosphate + Formate (R07281, EC 4.1.99.12). Catalysed by 3,4-dihydroxy 2-butanone 4-phosphate synthase / GTP cyclohydrolase II: NIASO_18345.
6) 5-Amino-6-(1-D-ribitylamino)uracil + L-3,4-Dihydroxybutan-2-one 4-phosphate <=> 6,7-Dimethyl-8-(D-ribityl)lumazine. 5-Amino-6-(1-D-ribitylamino)uracil + L-3,4-Dihydroxybutan-2-one 4-phosphate <=> 6,7-Dimethyl-8-(D-ribityl)lumazine + 2 H2O + Orthophosphate (R04457, EC 2.5.1.78). Catalysed by 6,7-dimethyl-8-ribityllumazine synthase: NIASO_04730.
7) 6,7-Dimethyl-8-(D-ribityl)lumazine <=> Riboflavin. 2 6,7-Dimethyl-8-(D-ribityl)lumazine <=> Riboflavin + 5-Amino-6-(1-D-ribitylamino)uracil (R00066, EC 2.5.1.9). Catalysed by riboflavin synthase: NIASO_02770.
8) Riboflavin <=> FMN. ATP + Riboflavin <=> ADP + FMN (R00549, EC 2.7.1.26). Catalysed by riboflavin kinase / FMN adenylyltransferase: NIASO_04805.
9) FMN <=> FAD. ATP + FMN <=> Diphosphate + FAD (R00161, EC 2.7.7.2). Catalysed by riboflavin kinase / FMN adenylyltransferase: NIASO_04805.

Reaction sequence 10 (genes listed for only part of it):
1) D-Glyceraldehyde 3-phosphate + Pyruvate <=> 1-Deoxy-D-xylulose 5-phosphate. Pyruvate + D-Glyceraldehyde 3-phosphate <=> 1-Deoxy-D-xylulose 5-phosphate + CO2 (R05636, EC 2.2.1.7). Catalysed by 1-deoxy-D-xylulose-5-phosphate synthase: NIASO_09780.
2) 1-Deoxy-D-xylulose 5-phosphate <=> 2-C-Methyl-D-erythritol 4-phosphate. 2-C-Methyl-D-erythritol 4-phosphate + NADP+ <=> 1-Deoxy-D-xylulose 5-phosphate + NADPH + H+ (R05688, EC 1.1.1.267). Catalysed by 1-deoxy-D-xylulose-5-phosphate reductoisomerase: NIASO_20390.
3) 2-C-Methyl-D-erythritol 4-phosphate <=> 4-(Cytidine 5'-diphospho)-2-C-methyl-D-erythritol. Reaction R05633. No gene is listed for this step.
4) 4-(Cytidine 5'-diphospho)-2-C-methyl-D-erythritol <=> 2-Phospho-4-(cytidine 5'-diphospho)-2-C-methyl-D-erythritol. 4-(Cytidine 5'-diphospho)-2-C-methyl-D-erythritol + ATP <=> 2-Phospho-4-(cytidine 5'-diphospho)-2-C-methyl-D-erythritol + ADP (R05634, EC 2.7.1.148). Catalysed by 4-diphosphocytidyl-2-C-methyl-D-erythritol kinase: NIASO_05455.
5) 2-Phospho-4-(cytidine 5'-diphospho)-2-C-methyl-D-erythritol <=> 2-C-Methyl-D-erythritol 2,4-cyclodiphosphate. 2-Phospho-4-(cytidine 5'-diphospho)-2-C-methyl-D-erythritol <=> 2-C-Methyl-D-erythritol 2,4-cyclodiphosphate + CMP (R05637, EC 4.6.1.12). Catalysed by 2-C-methyl-D-erythritol 2,4-cyclodiphosphate synthase: NIASO_11990.
6) 2-C-Methyl-D-erythritol 2,4-cyclodiphosphate <=> 1-Hydroxy-2-methyl-2-butenyl 4-diphosphate. 2-C-Methyl-D-erythritol 2,4-cyclodiphosphate + 2 Reduced ferredoxin <=> 1-Hydroxy-2-methyl-2-butenyl 4-diphosphate + H2O + 2 Oxidized ferredoxin (R08689, EC 1.17.7.1). Catalysed by (E)-4-hydroxy-3-methylbut-2-enyl-diphosphate synthase: NIASO_13385. Alternatively: 1-Hydroxy-2-methyl-2-butenyl 4-diphosphate + H2O + Oxidized flavodoxin <=> 2-C-Methyl-D-erythritol 2,4-cyclodiphosphate + Reduced flavodoxin (R10859, EC 1.17.7.3). Catalysed by (E)-4-hydroxy-3-methylbut-2-enyl-diphosphate synthase: NIASO_13385.
7) 1-Hydroxy-2-methyl-2-butenyl 4-diphosphate <=> Isopentenyl diphosphate. 1-Hydroxy-2-methyl-2-butenyl 4-diphosphate + 2 Reduced ferredoxin + 2 H+ <=> Isopentenyl diphosphate + 2 Oxidized ferredoxin + H2O (R05884, EC 1.17.7.4). Catalysed by 4-hydroxy-3-methylbut-2-en-1-yl diphosphate reductase: NIASO_08720.
8) Isopentenyl diphosphate <=> Dimethylallyl diphosphate. Reaction R01123. No gene is listed for this step.

Reaction sequence 11 (genes listed for only part of it):
1) Phosphoenolpyruvate + D-Erythrose 4-phosphate <=> 2-Dehydro-3-deoxy-D-arabino-heptonate 7-phosphate. Reaction R01826. No gene is listed for this step.
2) 2-Dehydro-3-deoxy-D-arabino-heptonate 7-phosphate <=> 3-Dehydroquinate. 2-Dehydro-3-deoxy-D-arabino-heptonate 7-phosphate <=> 3-Dehydroquinate + Orthophosphate (R03083, EC 4.2.3.4). Catalysed by 3-dehydroquinate synthase: NIASO_01130, aroB (NIASO_03380).
3) 3-Dehydroquinate <=> 3-Dehydroshikimate. 3-Dehydroquinate <=> 3-Dehydroshikimate + H2O (R03084, EC 4.2.1.10). Catalysed by 3-dehydroquinate dehydratase II: NIASO_02585.
4) 3-Dehydroshikimate <=> Shikimate. Reaction R02413. No gene is listed for this step.
5) Shikimate <=> Shikimate 3-phosphate. ATP + Shikimate <=> ADP + Shikimate 3-phosphate (R02412, EC 2.7.1.71). Catalysed by shikimate kinase: NIASO_00070.
6) Shikimate 3-phosphate <=> 5-O-(1-Carboxyvinyl)-3-phosphoshikimate. Phosphoenolpyruvate + Shikimate 3-phosphate <=> Orthophosphate + 5-O-(1-Carboxyvinyl)-3-phosphoshikimate (R03460, EC 2.5.1.19). Catalysed by 3-phosphoshikimate 1-carboxyvinyltransferase: NIASO_01135.
7) 5-O-(1-Carboxyvinyl)-3-phosphoshikimate <=> Chorismate. 5-O-(1-Carboxyvinyl)-3-phosphoshikimate <=> Chorismate + Orthophosphate (R01714, EC 4.2.3.5). Catalysed by chorismate synthase: NIASO_01140.

Reaction sequence 12 (genes listed for only part of it):
1) Acetyl-CoA + Oxaloacetate <=> Citrate. Citrate + CoA <=> Acetyl-CoA + H2O + Oxaloacetate (R00351, EC 2.3.3.1). Catalysed by citrate synthase: NIASO_07620.
2) Citrate <=> cis-Aconitate. Citrate <=> cis-Aconitate + H2O (R01325, EC 4.2.1.3). Catalysed by aconitate hydratase A / 2-methylisocitrate dehydratase: NIASO_19380, NIASO_19885.
3) cis-Aconitate <=> Isocitrate. Isocitrate <=> cis-Aconitate + H2O (R01900, EC 4.2.1.3). Catalysed by aconitate hydratase A / 2-methylisocitrate dehydratase: NIASO_19380, NIASO_19885.
4) Isocitrate <=> Glyoxylate. Reaction R00479. No gene is listed for this step.
5) Acetyl-CoA + Glyoxylate => (S)-Malate. Reaction R00472 or R00473 then R10612. No gene is listed for this step.
6) (S)-Malate <=> Oxaloacetate. (S)-Malate + NAD+ <=> Oxaloacetate + NADH + H+ (R00342, EC 1.1.1.37). Catalysed by malate dehydrogenase: NIASO_02730.

Reaction sequence 13 (genes listed for only part of it):
1) L-Valine <=> 3-Methyl-2-oxobutanoic acid. Reaction R01214 (NIASO_09465, NIASO_17765, NIASO_19260), as in step 5 of reaction sequence 1.
2) 3-Methyl-2-oxobutanoic acid <=> 2-Dehydropantoate. 5,10-Methylenetetrahydrofolate + 3-Methyl-2-oxobutanoic acid + H2O <=> Tetrahydrofolate + 2-Dehydropantoate (R01226, EC 2.1.2.11). Catalysed by 3-methyl-2-oxobutanoate hydroxymethyltransferase: NIASO_06200.
3) 2-Dehydropantoate <=> (R)-Pantoate. Reaction R02472. No gene is listed for this step.
4) New starting compound: L-Aspartate <=> beta-Alanine. L-Aspartate <=> beta-Alanine + CO2 (R00489, EC 4.1.1.11). Catalysed by aspartate 1-decarboxylase: NIASO_04335.
5) (R)-Pantoate + beta-Alanine <=> Pantothenate. ATP + (R)-Pantoate + beta-Alanine <=> AMP + Diphosphate + Pantothenate (R02473, EC 6.3.2.1). Catalysed by pantoate--beta-alanine ligase: NIASO_06785.

Reaction sequence 14 (genes listed for only part of it):
1) Ammonia <=> L-Glutamine. ATP + L-Glutamate + Ammonia <=> ADP + Orthophosphate + L-Glutamine (R00253, EC 6.3.1.2). Catalysed by glutamine synthetase: NIASO_00100.
2) L-Glutamine <=> Carbamoyl phosphate. 2 ATP + L-Glutamine + HCO3- + H2O <=> 2 ADP + Orthophosphate + L-Glutamate + Carbamoyl phosphate (R00575, EC 6.3.5.5). Catalysed by carbamoyl-phosphate synthase large subunit: NIASO_14470; carbamoyl-phosphate synthase small subunit: NIASO_05390.
3) Carbamoyl phosphate <=> L-Citrulline. Reaction R01398. No gene is listed for this step.
4) L-Citrulline <=> N-(L-Arginino)succinate. ATP + L-Citrulline + L-Aspartate <=> AMP + Diphosphate + N-(L-Arginino)succinate (R01954, EC 6.3.4.5). Catalysed by argininosuccinate synthase: NIASO_11060.
5) N-(L-Arginino)succinate <=> L-Arginine. N-(L-Arginino)succinate <=> Fumarate + L-Arginine (R01086, EC 4.3.2.1). Catalysed by argininosuccinate lyase: NIASO_17580.
6) L-Arginine <=> CO2 + Ammonia. Reaction R13308. No gene is listed for this step.

Reaction sequence 15:
1) Chorismate <=> Prephenate (R01715, EC 5.4.99.5). Catalysed by chorismate mutase: NIASO_01125.
2) Prephenate <=> Phenylpyruvate. Prephenate <=> Phenylpyruvate + H2O + CO2 (R01373, EC 4.2.1.51). Catalysed by prephenate dehydratase: NIASO_01110.
3) Phenylpyruvate <=> L-Phenylalanine. L-Phenylalanine + 2-Oxoglutarate <=> Phenylpyruvate + L-Glutamate (R00694, EC 2.6.1.1, 2.6.1.9). Catalysed by aspartate aminotransferase: NIASO_06980, NIASO_09580; histidinol-phosphate aminotransferase: NIASO_06285.

Reaction sequence 16:
1) Dimethylallyl diphosphate + Isopentenyl diphosphate <=> Geranyl diphosphate. Dimethylallyl diphosphate + Isopentenyl diphosphate <=> Diphosphate + Geranyl diphosphate (R01658, EC 2.5.1.1). Catalysed by geranylgeranyl diphosphate synthase, type II: NIASO_04570.
2) Geranyl diphosphate + Isopentenyl diphosphate <=> trans,trans-Farnesyl diphosphate. Geranyl diphosphate + Isopentenyl diphosphate <=> Diphosphate + trans,trans-Farnesyl diphosphate (R02003, EC 2.5.1.10). Catalysed by geranylgeranyl diphosphate synthase, type II: NIASO_04570.
3) trans,trans-Farnesyl diphosphate + Isopentenyl diphosphate <=> Geranylgeranyl diphosphate. trans,trans-Farnesyl diphosphate + Isopentenyl diphosphate <=> Diphosphate + Geranylgeranyl diphosphate (R02061, EC 2.5.1.29). Catalysed by geranylgeranyl diphosphate synthase, type II: NIASO_04570.

Reaction sequence 17 (genes listed for only part of it):
1) D-Glucose 1-phosphate <=> ADP-glucose. ATP + D-Glucose 1-phosphate <=> Diphosphate + ADP-glucose (R00948, EC 2.7.7.27). Catalysed by glucose-1-phosphate adenylyltransferase: glgC (NIASO_08765).
2) ADP-glucose <=> Amylose. ADP-glucose + Amylose <=> ADP + Amylose (R02421, EC 2.4.1.21). Catalysed by starch synthase: NIASO_06780, NIASO_08770.
3) Amylose <=> Starch (R02110, EC 2.4.1.18). Catalysed by 1,4-alpha-glucan branching enzyme: NIASO_08730.
4) Starch <=> Maltodextrin. Reaction R11261. No gene is listed for this step.
5) Maltodextrin <=> 1-alpha-D-[(1->4)-alpha-D-Glucosyl](n-1)-alpha-D-glucopyranoside. Reaction R01824. No gene is listed for this step.
6) 1-alpha-D-[(1->4)-alpha-D-Glucosyl](n-1)-alpha-D-glucopyranoside <=> alpha,alpha-Trehalose. Reaction R11256. No gene is listed for this step.

Further reactions:
  3-Oxo-OPC8-CoA <=> OPC6-CoA. OPC6-CoA + Acetyl-CoA <=> CoA + 3-Oxo-OPC8-CoA (R07891, EC 2.3.1.16). Catalysed by acetyl-CoA acyltransferase: NIASO_19780.
  3-Oxo-OPC6-CoA <=> OPC4-CoA. OPC4-CoA + Acetyl-CoA <=> CoA + 3-Oxo-OPC6-CoA (R07895, EC 2.3.1.16). Catalysed by acetyl-CoA acyltransferase: NIASO_19780.
  3-Oxo-OPC4-CoA <=> (+)-7-Isojasmonic acid CoA. (+)-7-Isojasmonic acid CoA + Acetyl-CoA <=> CoA + 3-Oxo-OPC4-CoA (R07899, EC 2.3.1.16). Catalysed by acetyl-CoA acyltransferase: NIASO_19780.
  Acetyl-CoA <=> Acetoacetyl-CoA. 2 Acetyl-CoA <=> CoA + Acetoacetyl-CoA (R00238, EC 2.3.1.16, 2.3.1.9). Catalysed by acetyl-CoA C-acetyltransferase: NIASO_04510; acetyl-CoA acyltransferase: NIASO_19780.
  trans-Anhydromevalonate 5-phosphate <=> Isopentenyl phosphate. trans-Anhydromevalonate 5-phosphate <=> Isopentenyl phosphate + CO2 (R12895, EC 4.1.1.126). Catalysed by flavin prenyltransferase: NIASO_02220.
  1,4-Dihydroxy-2-naphthoyl-CoA <=> 1,4-Dihydroxy-2-naphthoate. 1,4-Dihydroxy-2-naphthoyl-CoA + H2O <=> 1,4-Dihydroxy-2-naphthoate + CoA (R07262, EC 3.1.2.28). Catalysed by 1,4-dihydroxy-2-naphthoyl-CoA hydrolase: NIASO_20510.
  Glycine <=> L-Serine. 5,10-Methylenetetrahydrofolate + Glycine + H2O <=> Tetrahydrofolate + L-Serine (R00945, EC 2.1.2.1). Catalysed by glycine hydroxymethyltransferase: glyA (NIASO_11430).
  Hydroxypyruvate <=> D-Glycerate. D-Glycerate + NAD+ <=> Hydroxypyruvate + NADH + H+ (R01388, EC 1.1.1.26). Catalysed by glyoxylate reductase: NIASO_15235.
  Glycine <=> Ammonia. Glycine + Tetrahydrofolate + NAD+ <=> 5,10-Methylenetetrahydrofolate + Ammonia + CO2 + NADH + H+ (R01221, EC 1.4.1.27). Catalysed by glycine cleavage system P protein (glycine dehydrogenase): NIASO_02200; dihydrolipoyl dehydrogenase: NIASO_08945; glycine cleavage system T protein (aminomethyltransferase): NIASO_15120; glycine cleavage system H protein: NIASO_13710.
  Demethylmenaquinol <=> Menaquinol. Demethylmenaquinol + S-Adenosyl-L-methionine <=> Menaquinol + S-Adenosyl-L-homocysteine (R09736, EC 2.1.1.163). Catalysed by demethylmenaquinone methyltransferase / 2-methoxy-6-polyprenyl-1,4-benzoquinol methylase: NIASO_00260.
  4-Hydroxybenzoate + all-trans-Polyprenyl diphosphate <=> 4-Hydroxy-3-polyprenylbenzoate. all-trans-Polyprenyl diphosphate + 4-Hydroxybenzoate <=> 4-Hydroxy-3-polyprenylbenzoate + Diphosphate (R05000, EC 2.5.1.39). Catalysed by 4-hydroxybenzoate polyprenyltransferase: NIASO_08585.
  4-Hydroxy-3-polyprenylbenzoate <=> 2-Polyprenylphenol. 2-Polyprenylphenol + CO2 <=> 4-Hydroxy-3-polyprenylbenzoate (R04985, EC 4.1.1.98). Catalysed by 4-hydroxy-3-polyprenylbenzoate decarboxylase: NIASO_02935; flavin prenyltransferase: NIASO_02220.
  2-Methoxy-6-all-trans-polyprenyl-1,4-benzoquinol <=> 5-Methoxy-2-methyl-3-(all-trans-polyprenyl)benzene-1,4-diol. S-Adenosyl-L-methionine + 2-Methoxy-6-all-trans-polyprenyl-1,4-benzoquinol <=> S-Adenosyl-L-homocysteine + 5-Methoxy-2-methyl-3-(all-trans-polyprenyl)benzene-1,4-diol (R09737, EC 2.1.1.201). Catalysed by demethylmenaquinone methyltransferase / 2-methoxy-6-polyprenyl-1,4-benzoquinol methylase: NIASO_00260.
  D-Fructose 6-phosphate <=> D-Mannose 6-phosphate. D-Mannose 6-phosphate <=> D-Fructose 6-phosphate (R00772, EC 5.3.1.8). Catalysed by mannose-6-phosphate isomerase: NIASO_09610.
  D-Mannose 6-phosphate <=> D-Mannose 1-phosphate (R01818, EC 5.4.2.8). Catalysed by phosphomannomutase: NIASO_19710.
  D-Mannose 1-phosphate <=> GDP-mannose. GTP + D-Mannose 1-phosphate <=> Diphosphate + GDP-mannose (R00885, EC 2.7.7.13). Catalysed by mannose-1-phosphate guanylyltransferase: NIASO_15425.
  L-Galactose <=> L-Galactono-1,4-lactone. L-Galactose + NAD+ <=> L-Galactono-1,4-lactone + NADH + H+ (R07675, EC 1.1.1.122). Catalysed by D-threo-aldose 1-dehydrogenase: NIASO_16090.
  Uroporphyrinogen III <=> Precorrin 2. 2 S-Adenosyl-L-methionine + Uroporphyrinogen III <=> 2 S-Adenosyl-L-homocysteine + Precorrin 2 (R03194, EC 2.1.1.107). Catalysed by uroporphyrin-III C-methyltransferase: NIASO_16445.
  Anthraniloyl-CoA <=> 2-Methylquinolin-4-ol. Anthraniloyl-CoA + 2 Malonyl-CoA <=> 2-Methylquinolin-4-ol + 3 CO2 + 3 CoA (R12049, EC 2.3.1.-). Catalysed by acyl carrier protein: NIASO_13500, NIASO_13555, NIASO_16900, NIASO_17120.
  Indoleglycerol phosphate <=> Indole. Indoleglycerol phosphate <=> Indole + D-Glyceraldehyde 3-phosphate (R02340, EC 4.2.1.20). Catalysed by tryptophan synthase alpha chain: NIASO_19130; tryptophan synthase beta chain: NIASO_19125; tryptophan synthase beta chain: NIASO_04740.
  L-Methionine <=> S-Adenosyl-L-methionine. Orthophosphate + Diphosphate + S-Adenosyl-L-methionine <=> ATP + L-Methionine + H2O (R00177, EC 2.5.1.6). Catalysed by S-adenosylmethionine synthetase: NIASO_06770.
  L-Serine <=> O-Acetyl-L-serine. L-Serine + Acetyl-CoA <=> O-Acetyl-L-serine + CoA (R00586, EC 2.3.1.30). Catalysed by serine O-acetyltransferase: NIASO_05250, NIASO_18130.
  L-Arogenate <=> L-Phenylalanine. L-Arogenate <=> L-Phenylalanine + H2O + CO2 (R00691, EC 4.2.1.51). Catalysed by prephenate dehydratase: NIASO_01110.
  trans,trans-Farnesyl diphosphate <=> di-trans,poly-cis-Undecaprenyl diphosphate. trans,trans-Farnesyl diphosphate + 8 Isopentenyl diphosphate <=> di-trans,poly-cis-Undecaprenyl diphosphate + 8 Diphosphate (R06447, EC 2.5.1.31). Catalysed by undecaprenyl diphosphate synthase: NIASO_18060.
  trans,trans-Farnesyl diphosphate <=> all-trans-Octaprenyl diphosphate. trans,trans-Farnesyl diphosphate + 5 Isopentenyl diphosphate <=> all-trans-Octaprenyl diphosphate + 5 Diphosphate (R09248, EC 2.5.1.90). Catalysed by octaprenyl-diphosphate synthase: NIASO_18880.
  Acyl-carrier protein + Malonyl-CoA <=> Malonyl-[acyl-carrier protein]. Malonyl-CoA + Acyl-carrier protein <=> CoA + Malonyl-[acyl-carrier protein] (R01626, EC 2.3.1.39). Catalysed by [acyl-carrier-protein] S-malonyltransferase: NIASO_19230.
  Acetyl-CoA <=> Malonyl-CoA. ATP + Acetyl-CoA + HCO3- <=> ADP + Orthophosphate + Malonyl-CoA (R00742, EC 6.4.1.2). Catalysed by acetyl-CoA carboxylase, biotin carboxylase subunit: NIASO_19625; acetyl-CoA carboxylase carboxyl transferase subunit alpha: NIASO_01520; acetyl-CoA carboxylase carboxyl transferase subunit beta: NIASO_03030; acetyl-CoA carboxylase biotin carboxyl carrier protein: NIASO_19630.
  Acetaldehyde <=> Acetate. Acetaldehyde + NAD+ + H2O <=> Acetate + NADH + H+ (R00710, EC 1.2.1.3). Catalysed by aldehyde dehydrogenase (NAD+): NIASO_18300.
  Acetate <=> Acetyl-CoA. ATP + Acetate + CoA <=> AMP + Diphosphate + Acetyl-CoA (R00235, EC 6.2.1.1). Catalysed by acetyl-CoA synthetase: NIASO_10055.
  Propanoyl-CoA + Acetyl-CoA <=> 2-Methylacetoacetyl-CoA. Propanoyl-CoA + Acetyl-CoA <=> CoA + 2-Methylacetoacetyl-CoA (R00927, EC 2.3.1.16). Catalysed by acetyl-CoA acyltransferase: NIASO_19780.
  cis-beta-D-Glucosyl-2-hydroxycinnamate <=> cis-2-Hydroxycinnamate. cis-beta-D-Glucosyl-2-hydroxycinnamate + H2O <=> cis-2-Hydroxycinnamate + D-Glucose (R04998, EC 3.2.1.21). Catalysed by beta-glucosidase: NIASO_01805, NIASO_06590, NIASO_15580, NIASO_15875, NIASO_16715.
  Malonyl-CoA <=> Dodecanoyl-[acyl-carrier protein]. Malonyl-CoA + Acetyl-CoA <=> Dodecanoyl-[acyl-carrier protein] (R11671). Catalysed by 3-oxoacyl-[acyl-carrier protein] reductase: NIASO_01320, NIASO_13270, NIASO_15495; enoyl-[acyl-carrier protein] reductase I: NIASO_06605; [acyl-carrier-protein] S-malonyltransferase: NIASO_19230.
  L-Aspartate <=> Oxaloacetate. L-Aspartate + 2-Oxoglutarate <=> Oxaloacetate + L-Glutamate (R00355, EC 2.6.1.1). Catalysed by aspartate aminotransferase: NIASO_06980, NIASO_09580.

The pathway described above: Biosynthesis of secondary metabolites - Niabella soli
KEGG pathway nso01110
Class: Pathway map
